# Mycolic acid biosynthesis - Deinococcus sp. D7000
KEGG pathway deid00074
Organism: Deinococcus sp. D7000 (Prokaryotes > Bacteria > Deinococcota > Deinococcus)
Genes are placed on KEGG's reference pathway by orthology. The organism may not use every step.
Only part of this genome's gene assignments is listed here.
Class: Metabolism > Lipid metabolism

Mycolic acids are alpha-alkyl, beta-hydroxy long-chain fatty acids, which are essential components of the cell walls of mycobacteria and related bacteria such as Nocardia and Rhodococcus. The structures of mycolic acids are composed of a meromycolic chain and an alpha-branch. Functional groups and carbon chain lengths vary depending on the genus, species and strain levels of bacteria. Corynebacteria also synthesize mycolic acids, called corynomycolic acids, which are shorter and less modified than mycobacterial mycolic acids. In mycobacteria, the biosynthetic pathway starts with de novo synthesis and elongation of fatty acids by FAS I and FAS II, respectively. FAS II products undergo further elongation, desaturation and modification to produce meromycolic acids, while carboxylation of very-long-chain acyl-CoA further elongated by FAS I yields carboxyacyl-CoA (alpha-branch). Mycolic beta-ketoester formed by condensation of the activated meromycolic chain and the carboxylated acyl chain, upon reduction, leads to the mature mycolate, TMM (trehalose monomycolate). Mycolyltransferase (Ag85) then catalyzes the transfer of a mycolate from TMM to the cell wall arabinogalactan and to other TMMs to form mAGP and TDM (trehalose dimycolate), respectively.

## Reactions
* Malonyl-CoA + Acyl-carrier protein => Malonyl-[acyl-carrier protein]. Malonyl-CoA + Acyl-carrier protein <=> CoA + Malonyl-[acyl-carrier protein] (R01626, EC 2.3.1.39). Catalysed by [acyl-carrier-protein] S-malonyltransferase: fabD (HLB42_14080).
* Apo-[acyl-carrier protein] => Acyl-carrier protein. CoA + Apo-[acyl-carrier protein] <=> Adenosine 3',5'-bisphosphate + Acyl-carrier protein (R01625, EC 2.7.8.7). Catalysed by holo-[acyl-carrier protein] synthase: HLB42_04660.

## Other genes on the map
* HLB42_04945: acyl-ACP desaturase [K03921; EC 1.14.19.2, 1.14.19.11, 1.14.19.26]
